Cardiolipin Biosynthesis CL(22:5(7Z,10Z,13Z,16Z,19Z)/18:2(9Z,12Z)/22:6(4Z,7Z,10Z,13Z,16Z,19Z)/22:6(4Z,7Z,10Z,13Z,16Z,19Z)) (SMP0030112, PW030990)

Organism: Homo sapiens
Category: Metabolic

Summary
Cardiolipin (CL) is an important component of the inner mitochondrial membrane where it constitutes about 20% of the total lipid composition. It is essential for the optimal function of numerous enzymes that are involved in mitochondrial energy metabolism. (Wikipedia) Cardiolipin biosynthesis occurs mainly in the mitochondria, but there also exists an alternative synthesis route for CDP-diacylglycerol that takes place in the endoplasmic reticulum. This second route may supplement this pathway. All membrane-localized enzymes are coloured dark green in the image. First, dihydroxyacetone phosphate (or glycerone phosphate) from glycolysis is used by the cytosolic enzyme glycerol-3-phosphate dehydrogenase [NAD(+)] to synthesize sn-glycerol 3-phosphate. Second, the mitochondrial outer membrane enzyme glycerol-3-phosphate acyltransferase esterifies an acyl-group to the sn-1 position of sn-glycerol 3-phosphate to form 1-acyl-sn-glycerol 3-phosphate (lysophosphatidic acid or LPA). Third, the enzyme 1-acyl-sn-glycerol-3-phosphate acyltransferase converts LPA into phosphatidic acid (PA or 1,2-diacyl-sn-glycerol 3-phosphate) by esterifying an acyl-group to the sn-2 position of the glycerol backbone. PA is then transferred to the inner mitochondrial membrane to continue cardiolipin synthesis. Fourth, magnesium-dependent phosphatidate cytidylyltransferase catalyzes the conversion of PA into CDP-diacylglycerol. Fifth, CDP-diacylglycerol--glycerol-3-phosphate 3-phosphatidyltransferase synthesizes phosphatidylglycerophosphate (PGP). Sixth, phosphatidylglycerophosphatase and protein-tyrosine phosphatase dephosphorylates PGP to form phosphatidylglycerol (PG). Last, cardiolipin synthase catalyzes the synthesis of cardiolipin by transferring a phosphatidyl group from a second CDP-diacylglycerol to PG. It requires a divalent metal cation cofactor.

Reactions and transport
1. NADH + Dihydroxyacetone phosphate + Hydrogen Ion => NAD + Glycerol 3-phosphate; catalysed by Glycerol-3-phosphate dehydrogenase [NAD(+)], cytoplasmic (GPD1)
2. Clupanodonoyl-CoA + Glycerol 3-phosphate => Coenzyme A + LPA(22:5(7Z,10Z,13Z,16Z,19Z)/0:0); catalysed by Glycerol-3-phosphate acyltransferase 1, mitochondrial (GPAM)
3. Linoleoyl-CoA + LPA(22:5(7Z,10Z,13Z,16Z,19Z)/0:0) => PA(22:5(7Z,10Z,13Z,16Z,19Z)/18:2(9Z,12Z)) + Coenzyme A; catalysed by 1-acyl-sn-glycerol-3-phosphate acyltransferase epsilon (AGPAT5)
4. PA(22:5(7Z,10Z,13Z,16Z,19Z)/18:2(9Z,12Z)) + Cytidine triphosphate => CDP-DG(22:5(7Z,10Z,13Z,16Z,19Z)/18:2(9Z,12Z)) + Pyrophosphate; catalysed by Phosphatidate cytidylyltransferase 2 (CDS2); EC 2.7.7.41
5. CDP-DG(22:5(7Z,10Z,13Z,16Z,19Z)/18:2(9Z,12Z)) + Glycerol 3-phosphate => Cytidine monophosphate + PGP(22:5(7Z,10Z,13Z,16Z,19Z)/18:2(9Z,12Z)); catalysed by CDP-diacylglycerol--glycerol-3-phosphate 3-phosphatidyltransferase, mitochondrial (PGS1); EC 2.7.8.5
6. Water + PGP(22:5(7Z,10Z,13Z,16Z,19Z)/18:2(9Z,12Z)) => Phosphate + PG(22:5(7Z,10Z,13Z,16Z,19Z)/18:2(9Z,12Z)); catalysed by Phosphatidylglycerophosphatase and protein-tyrosine phosphatase 1 (PTPMT1)
7. CDP-DG(22:6(4Z,7Z,10Z,13Z,16Z,19Z)/22:6(4Z,7Z,10Z,13Z,16Z,19Z)) + PG(22:5(7Z,10Z,13Z,16Z,19Z)/18:2(9Z,12Z)) => Cytidine monophosphate + CL(22:5(7Z,10Z,13Z,16Z,19Z)/18:2(9Z,12Z)/22:6(4Z,7Z,10Z,13Z,16Z,19Z)/22:6(4Z,7Z,10Z,13Z,16Z,19Z)); catalysed by Cardiolipin synthase (CRLS1)

Linked pathways
Glycolysis via Dihydroxyacetone phosphate

Proteins
Phosphatidate cytidylyltransferase 2 (CDS2, O95674); Cardiolipin synthase (CRLS1, Q9UJA2); CDP-diacylglycerol--glycerol-3-phosphate 3-phosphatidyltransferase, mitochondrial (PGS1, Q32NB8); Glycerol-3-phosphate acyltransferase 1, mitochondrial (GPAM, Q9HCL2); Glycerol-3-phosphate dehydrogenase [NAD(+)], cytoplasmic (GPD1, P21695); Phosphatidylglycerophosphatase and protein-tyrosine phosphatase 1 (PTPMT1, Q8WUK0); 1-acyl-sn-glycerol-3-phosphate acyltransferase epsilon (AGPAT5, Q9NUQ2)

Metabolites
CDP-DG(22:5(7Z,10Z,13Z,16Z,19Z)/18:2(9Z,12Z)); CDP-DG(22:6(4Z,7Z,10Z,13Z,16Z,19Z)/22:6(4Z,7Z,10Z,13Z,16Z,19Z)); CL(22:5(7Z,10Z,13Z,16Z,19Z)/18:2(9Z,12Z)/22:6(4Z,7Z,10Z,13Z,16Z,19Z)/22:6(4Z,7Z,10Z,13Z,16Z,19Z)); Clupanodonoyl-CoA; Coenzyme A; Cytidine monophosphate; Cytidine triphosphate; Dihydroxyacetone phosphate; Glycerol 3-phosphate; Hydrogen Ion; LPA(22:5(7Z,10Z,13Z,16Z,19Z)/0:0); Linoleoyl-CoA; NAD; NADH; PA(22:5(7Z,10Z,13Z,16Z,19Z)/18:2(9Z,12Z)); PG(22:5(7Z,10Z,13Z,16Z,19Z)/18:2(9Z,12Z)); PGP(22:5(7Z,10Z,13Z,16Z,19Z)/18:2(9Z,12Z)); Phosphate; Pyrophosphate; Water

References
PMID 16678169, PMID 21173190, PMID 22409430, PMID 18238778, PMID 16460752, PMID 24549054, PMID 7772607, PMID 14702039, PMID 17974005